One subsystem of 143 (SBRG/bigg_models), a genome-scale metabolic model of an organism or community that the file does not name: 120 reactions and 76 genes.

1. Silver transport out via proton antiport
   H+ [extracellular] + silver [cytosol] -> silver [extracellular] + H+ [cytosol]
   Genes: ECP_0603 and ECP_0604 and ECP_0605 and ECP_0606

2. Aerobactin reductase
   2 Aerobactin + FADH2 -> FAD + 2 aerobactin minus Fe3 + 2 Fe2+ + 2 H+  (cytosol)

3. Aerobactin secretion (to periplasm)
   H+ [periplasm] + aerobactin minus Fe3 [cytosol] -> H+ [cytosol] + aerobactin minus Fe3 [periplasm]

4. Iron (Fe+2) transport out via proton antiport (periplasm)
   Fe2+ [cytosol] + H+ [periplasm] -> H+ [cytosol] + Fe2+ [periplasm]
   Genes: ECP_4124

5. Iron (II) transport via ABC system (periplasm)
   ATP [cytosol] + H2O [cytosol] + Fe2+ [periplasm] -> Phosphate [cytosol] + Fe2+ [cytosol] + ADP [cytosol] + H+ [cytosol]
   Genes: ECP_3495

6. Iron (II) transport in via proton symport (periplasm)
   H+ [periplasm] + Fe2+ [periplasm] -> H+ [cytosol] + Fe2+ [cytosol]
   Genes: ECP_2417

7. Iron (+2) transport in via permease (no H+)
   Fe2+ [periplasm] -> Fe2+ [cytosol]
   Genes: ECP_3134

8. Ferroxidase, EC 1.16.3.1
   O2 + 4 Fe2+ + 4 H+ -> 2 H2O + 4 Fe3+  (periplasm)
   Genes: ECP_0130

9. Iron (III) transport via ABC system (periplasm to cytoplasm), EC 3.6.3.30
   H2O [cytosol] + Fe3+ [periplasm] + ATP [cytosol] -> Phosphate [cytosol] + H+ [cytosol] + ADP [cytosol] + Fe3+ [cytosol]

10. Aerobactin reductase
   2 Aerobactin + Reduced FMN -> FMN + 2 aerobactin minus Fe3 + 2 Fe2+ + 2 H+  (cytosol)

11. Aerobactin reductase
   2 Aerobactin + Reduced riboflavin -> Riboflavin + 2 Fe2+ + 2 aerobactin minus Fe3 + 2 H+  (cytosol)

12. Aerobactin Fe-loading reaction (spontaneous)
   aerobactin minus Fe3 + Fe3+ -> Aerobactin  (extracellular)
   Genes: none (spontaneous)

13. Calcium (Ca+2) transport out via proton antiport (periplasm)
   Calcium [cytosol] + H+ [periplasm] -> H+ [cytosol] + Calcium [periplasm]
   Genes: ECP_1265

14. Calcium / sodium antiporter (1:1)
   Sodium [periplasm] + Calcium [cytosol] <-> Calcium [periplasm] + Sodium [cytosol]
   Genes: ECP_3283

15. Chloride transport out via proton antiport (2:1) (periplasm)
   H+ [cytosol] + 2 Chloride [periplasm] -> H+ [periplasm] + 2 Chloride [cytosol]
   Genes: ECP_0165 or ECP_1536

16. Coprogen(Fe(III)) reductase
   FADH2 + 2 coprogen -> 2 coprogen unloaded (no Fe(III)) + 2 Fe2+ + FAD + 2 H+  (cytosol)

17. Coprogen unloaded secretion
   coprogen unloaded (no Fe(III)) [cytosol] + H+ [periplasm] -> coprogen unloaded (no Fe(III)) [periplasm] + H+ [cytosol]

18. Coprogen unloaded secretion (extracellular)
   H+ [periplasm] + coprogen unloaded (no Fe(III)) [periplasm] -> coprogen unloaded (no Fe(III)) [extracellular] + H+ [cytosol]

19. Coprogen Fe-loading reaction (spontaneaous)
   coprogen unloaded (no Fe(III)) + Fe3+ -> coprogen  (extracellular)
   Genes: none (spontaneous)

20. Coprogen(Fe(III)) reductase
   Reduced FMN + 2 coprogen -> 2 coprogen unloaded (no Fe(III)) + FMN + 2 Fe2+ + 2 H+  (cytosol)

21. Coprogen(Fe(III)) reductase
   Reduced riboflavin + 2 coprogen -> 2 coprogen unloaded (no Fe(III)) + Riboflavin + 2 Fe2+ + 2 H+  (cytosol)

22. Copper (Cu +1) ABC transporter (periplasm), EC 3.6.3.54
   H2O [cytosol] + Cu+ [cytosol] + ATP [cytosol] -> Phosphate [cytosol] + Cu+ [periplasm] + ADP [cytosol] + H+ [cytosol]
   Genes: ECP_0549

23. Cuprous Oxidase (Cu+1), EC 1.16.3
   4 H+ + O2 + 4 Cu+ -> 2 H2O + 4 Cu2+  (periplasm)
   Genes: ECP_0130

24. Copper transport in via permease (no H+)
   Cu2+ [periplasm] -> Cu2+ [cytosol]
   Genes: ECP_3134

25. Copper (Cu+2) ABC transporter (periplasm), EC 3.6.3, 3.6.3.4
   ATP [cytosol] + Cu2+ [cytosol] + H2O [cytosol] -> Phosphate [cytosol] + Cu2+ [periplasm] + H+ [cytosol] + ADP [cytosol]
   Genes: ECP_3562

26. Cyanide sulfurtransferase (periplasmic), EC 2.8.1.1
   Hydrogen cyanide + Thiosulfate -> Thiocyanate + H+ + Sulfite  (periplasm)
   Genes: ECP_1360

27. FMNH2-dependent monooxygenase, EC 1.14.14.5
   O2 + Isethionic acid + Reduced FMN -> Glycolaldehyde + FMN + Sulfite + H+ + H2O  (cytosol)
   Genes: ECP_0947

28. FMNH2-dependent monooxygenase (methanesulfonate), EC 1.14.14.34, 1.14.14.5, 1.14.14.
   Reduced FMN + O2 + methanesulfonate -> H2O + Formaldehyde + Sulfite + H+ + FMN  (cytosol)
   Genes: ECP_0947

29. FMNH2-dependent monooxygenase (ethanesulfonate)
   ethanesulfonate + O2 + Reduced FMN -> Acetaldehyde + H+ + FMN + Sulfite + H2O  (cytosol)
   Genes: ECP_0947

30. FMNH2-dependent monooxygenase (butanesulfonate), EC 1.14.14.5
   Reduced FMN + O2 + butanesulfonate -> H2O + Butanal + H+ + Sulfite + FMN  (cytosol)
   Genes: ECP_0947

31. FMNH2-dependent monooxygenase (sulfoacetate)
   sulfoacetate + O2 + Reduced FMN -> H+ + Glyoxylate + FMN + Sulfite + H2O  (cytosol)
   Genes: ECP_0947

32. Ferric 2,3-dihydroxybenzoylserine transport via ABC system (periplasm)
   ATP [cytosol] + ferric 2,3-dihydroxybenzoylserine [periplasm] + H2O [cytosol] -> Phosphate [cytosol] + ferric 2,3-dihydroxybenzoylserine [cytosol] + ADP [cytosol] + H+ [cytosol]
   Genes: ECP_0624 and ECP_0620 and ECP_0622 and ECP_0621

33. Release of Fe(III) from ferric 2,3-dihydroxybenzoylserine
   ferric 2,3-dihydroxybenzoylserine -> Fe3+ + 2,3-dihydroxybenzoylserine  (cytosol)

34. Ferric-dicitrate transport via ABC system (periplasm)
   Fe(III)hydroxamate [periplasm] + ATP [cytosol] + H2O [cytosol] -> Phosphate [cytosol] + H+ [cytosol] + Fe(III)hydroxamate [cytosol] + ADP [cytosol]
   Genes: ECP_0163 and ECP_0161 and ECP_0162

35. Fe(III)hydroxamate reductase
   2 Fe(III)hydroxamate + FADH2 -> FAD + 2 Fe2+ + 2 H+ + 2 Fe(III)hydoxamate, unloaded  (cytosol)

36. Fe(III)hydroxamate unloaded secretion
   H+ [periplasm] + Fe(III)hydoxamate, unloaded [cytosol] -> Fe(III)hydoxamate, unloaded [periplasm] + H+ [cytosol]

37. Fe(III)hydroxamate unloaded secretion (extracellular)
   H+ [periplasm] + Fe(III)hydoxamate, unloaded [periplasm] -> H+ [cytosol] + Fe(III)hydoxamate, unloaded [extracellular]

38. Fe(III) hydroxamate Fe-loading reaction (spontaneaous)
   Fe3+ + Fe(III)hydoxamate, unloaded -> Fe(III)hydroxamate  (extracellular)
   Genes: none (spontaneous)

39. Fe(III)hydroxamate reductase
   2 Fe(III)hydroxamate + Reduced FMN -> 2 Fe2+ + 2 Fe(III)hydoxamate, unloaded + 2 H+ + FMN  (cytosol)

40. Fe(III)hydroxamate reductase
   Reduced riboflavin + 2 Fe(III)hydroxamate -> Riboflavin + 2 Fe(III)hydoxamate, unloaded + 2 H+ + 2 Fe2+  (cytosol)

41. Ferrichrome transport via ABC system (periplasm), EC 3.6.3.34
   ATP [cytosol] + Ferrichrome [periplasm] + H2O [cytosol] -> Phosphate [cytosol] + H+ [cytosol] + ADP [cytosol] + Ferrichrome [cytosol]
   Genes: ECP_0163 and ECP_0161 and ECP_0162

42. Ferrichrome reductase
   FADH2 + 2 Ferrichrome -> FAD + 2 Fe2+ + 2 H+ + 2 Ferrichrome minus Fe(III)  (cytosol)

43. Ferrichrome (minus Fe) secretion (to periplasm)
   H+ [periplasm] + Ferrichrome minus Fe(III) [cytosol] -> Ferrichrome minus Fe(III) [periplasm] + H+ [cytosol]

44. Ferrichrome (minus Fe) secretion (to extracellular)
   H+ [periplasm] + Ferrichrome minus Fe(III) [periplasm] -> Ferrichrome minus Fe(III) [extracellular] + H+ [cytosol]

45. Ferrichrome Fe(III)-loading reaction (spontaneous)
   Fe3+ + Ferrichrome minus Fe(III) -> Ferrichrome  (extracellular)
   Genes: none (spontaneous)

46. Ferrichrome reductase
   2 Ferrichrome + Reduced FMN -> FMN + 2 Fe2+ + 2 H+ + 2 Ferrichrome minus Fe(III)  (cytosol)

47. Ferrichrome reductase
   2 Ferrichrome + Reduced riboflavin -> Riboflavin + 2 Fe2+ + 2 Ferrichrome minus Fe(III) + 2 H+  (cytosol)

48. Fe-enterobactin transport via ABC system (periplasm), EC 3.6.3.34
   H2O [cytosol] + Fe-enterobactin [periplasm] + ATP [cytosol] -> Fe-enterobactin [cytosol] + ADP [cytosol] + H+ [cytosol] + Phosphate [cytosol]
   Genes: ECP_0624 and ECP_0620 and ECP_0622 and ECP_0621

49. Enterochelin Esterase (Fe containing)
   3 H2O + Fe-enterobactin -> Fe3+ + 3 2,3-dihydroxybenzoylserine + 3 H+  (cytosol)
   Genes: ECP_0616

50. Fe-enterobactin reduction (Fe(III)-unloading)
   FADH2 + 2 Fe-enterobactin -> 2 Fe2+ + 2 H+ + FAD + 2 Enterochelin  (cytosol)

51. Enterochelin Esterase, EC 3.1.1
   3 H2O + Enterochelin -> 3 H+ + 3 2,3-dihydroxybenzoylserine  (cytosol)
   Genes: ECP_0616

52. Glycosyl transferase
   UDPglucose + Enterochelin -> Enterobactin monoglycosylated + UDP + H+  (cytosol)
   Genes: ECP_0306

53. Glycosyl transferase
   Enterobactin monoglycosylated + UDPglucose -> H+ + UDP + Salmochelin-S4  (cytosol)
   Genes: ECP_0306

54. Enterobactin hydrolase
   H2O + Enterochelin -> 2-3-dihydroxybenzoylserine trimer  (cytosol)
   Genes: ECP_0616

55. Fe-enterobactin reduction (Fe(III)-unloading)
   Reduced FMN + 2 Fe-enterobactin -> FMN + 2 Fe2+ + 2 H+ + 2 Enterochelin  (cytosol)

56. Fe-enterobactin reduction (Fe(III)-unloading)
   2 Fe-enterobactin + Reduced riboflavin -> Riboflavin + 2 Fe2+ + 2 H+ + 2 Enterochelin  (cytosol)

57. Enterochelin transport (secretion periplasm)
   Enterochelin [periplasm] + H+ [periplasm] -> Enterochelin [extracellular] + H+ [cytosol]
   Genes: ECP_3127

58. Enterobactin Fe(III) binding (spontaneous)
   Fe3+ + Enterochelin -> Fe-enterobactin  (extracellular)
   Genes: none (spontaneous)

59. Ferroxamine transport via ABC system (periplasm)
   H2O [cytosol] + ferroxamine [periplasm] + ATP [cytosol] -> ferroxamine [cytosol] + Phosphate [cytosol] + ADP [cytosol] + H+ [cytosol]
   Genes: ECP_0163 and ECP_0161 and ECP_0162

60. Ferroxamine reductase
   FADH2 + 2 ferroxamine -> 2 ferroxamine minus Fe(3) + 2 Fe2+ + FAD + 2 H+  (cytosol)
   Genes: ECP_4698

61. Ferroxamine (minus Fe3) secretion (to periplasm)
   H+ [periplasm] + ferroxamine minus Fe(3) [cytosol] -> H+ [cytosol] + ferroxamine minus Fe(3) [periplasm]

62. Ferroxamine (minus Fe3) secretion (to extracellular)
   H+ [periplasm] + ferroxamine minus Fe(3) [periplasm] -> H+ [cytosol] + ferroxamine minus Fe(3) [extracellular]

63. Ferroxamine Fe3-loading reaction (spontaneous)
   Fe3+ + ferroxamine minus Fe(3) -> ferroxamine  (extracellular)
   Genes: none (spontaneous)

64. Ferroxamine reductase
   Reduced FMN + 2 ferroxamine -> FMN + 2 ferroxamine minus Fe(3) + 2 H+ + 2 Fe2+  (cytosol)
   Genes: ECP_4698

65. Ferroxamine reductase
   Reduced riboflavin + 2 ferroxamine -> Riboflavin + 2 Fe2+ + 2 ferroxamine minus Fe(3) + 2 H+  (cytosol)
   Genes: ECP_4698

66. Hydrogen sulfide oxidation
   2 O2 + Hydrogen sulfide -> Sulfate + 2 H+  (cytosol)

67. Mercury (Hg+2) ABC transporter (periplasm)
   H2O [cytosol] + Hg2+ [cytosol] + ATP [cytosol] -> Hg2+ [periplasm] + Phosphate [cytosol] + ADP [cytosol] + H+ [cytosol]
   Genes: ECP_3562

68. Mercury (Hg+2) transport out via proton antiport (periplasm)
   Hg2+ [cytosol] + H+ [periplasm] -> H+ [cytosol] + Hg2+ [periplasm]
   Genes: ECP_4124

69. Magnesium (Mg+2) transport in/out via proton antiport (periplasm)
   2 H+ [cytosol] + magnesium [periplasm] <-> 2 H+ [periplasm] + magnesium [cytosol]

70. Magnesium (+2) transport in via diffusion
   magnesium [periplasm] -> magnesium [cytosol]
   Genes: ECP_4010

71. Magnesium (Mg+2) ABC transporter (ubtake, periplasm), EC 3.6.3.2
   H2O [cytosol] + magnesium [periplasm] + ATP [cytosol] -> Phosphate [cytosol] + H+ [cytosol] + magnesium [cytosol] + ADP [cytosol]
   Genes: ECP_4492

72. Molybdate transport via ABC system (periplasm), EC 3.6.3.29
   H2O [cytosol] + Molybdate [periplasm] + ATP [cytosol] -> H+ [cytosol] + ADP [cytosol] + Molybdate [cytosol] + Phosphate [cytosol]
   Genes: (ECP_0775 and ECP_0776 and ECP_0777) or (ECP_2445 and ECP_2447 and ECP_2446 and ECP_4126) or (ECP_2445 and ECP_2448 and ECP_2447 and ECP_2446)

73. Nitrious oxide transport (diffusion)
   Nitrous oxide [periplasm] <-> Nitrous oxide [cytosol]
   Genes: none (spontaneous)

74. Sodium proton antiporter (H:NA is 1.5) (periplasm)
   3 H+ [periplasm] + 2 Sodium [cytosol] -> 3 H+ [cytosol] + 2 Sodium [periplasm]
   Genes: ECP_1229

75. Sodium proton antiporter (H:NA is 2) (periplasm)
   2 H+ [periplasm] + Sodium [cytosol] -> 2 H+ [cytosol] + Sodium [periplasm]
   Genes: ECP_0020

76. Sodium transport out via proton antiport (cytoplasm to periplasm)
   Sodium [cytosol] + H+ [periplasm] -> H+ [cytosol] + Sodium [periplasm]
   Genes: ECP_0856 or ECP_1265

77. Ammonia reversible transport (periplasm)
   Ammonium [periplasm] <-> Ammonium [cytosol]
   Genes: ECP_0512 (can also be spontaneous)

78. NO transport (diffusion)
   Nitric oxide [periplasm] <-> Nitric oxide [cytosol]
   Genes: none (spontaneous)

79. O2 transport via diffusion (periplasm)
   O2 [periplasm] <-> O2 [cytosol]
   Genes: none (spontaneous)

80. Phosphate reversible transport via symport (periplasm)
   Phosphate [periplasm] + H+ [periplasm] <-> H+ [cytosol] + Phosphate [cytosol]
   Genes: ECP_3072 or ECP_3072

81. Phosphate transport via ABC system (uptake, periplasm), EC 3.6.3.27
   H2O [cytosol] + Phosphate [periplasm] + ATP [cytosol] -> ADP [cytosol] + H+ [cytosol] + 2 Phosphate [cytosol]
   Genes: ECP_3925 and ECP_3924 and ECP_3926 and ECP_3927

82. Selenate transport via proton symport (periplasm)
   2 H+ [periplasm] + Selenate [periplasm] -> 2 H+ [cytosol] + Selenate [cytosol]
   Genes: ECP_2445 and ECP_2448 and ECP_2447 and ECP_2446

83. Selenite transport via proton symport (periplasm)
   selenite [periplasm] + H+ [periplasm] -> selenite [cytosol] + H+ [cytosol]
   Genes: ECP_2445 and ECP_2448 and ECP_2447 and ECP_2446

84. Selenate glutathione reductase
   selenite + 4 Reduced glutathione + 2 H+ -> 3 H2O + Selenodiglutathione + Oxidized glutathione  (cytosol)

85. Selenate glutathione reductase II
   H+ + Selenodiglutathione + NADPH -> Reduced glutathione + Glutathiolselenolate + NADP+  (cytosol)

86. Selenate glutathione reductase III
   Glutathiolselenolate + NADPH -> Reduced glutathione + NADP+ + Selenide  (cytosol)

87. Arsenate reductase, EC 1.20.4.1
   2 Reduced glutathione + arsenate -> H2O + arsenite + Oxidized glutathione  (cytosol)
   Genes: ECP_3592 and ECP_1056

88. SO2 transport via diffusion (periplasm)
   sulfur dioxide [periplasm] <-> sulfur dioxide [cytosol]
   Genes: none (spontaneous)

89. Sulfate transport in via proton symport (periplasm to cytoplasm)
   H+ [periplasm] + Sulfate [periplasm] -> H+ [cytosol] + Sulfate [cytosol]
   Genes: ECP_1254

90. Sulfate transport via ABC system (periplasm), EC 3.6.3.25
   H2O [cytosol] + ATP [cytosol] + Sulfate [periplasm] -> Phosphate [cytosol] + ADP [cytosol] + H+ [cytosol] + Sulfate [cytosol]
   Genes: (ECP_2445 and ECP_2448 and ECP_2447 and ECP_2446) or (ECP_0775 and ECP_0776 and ECP_0777) or (ECP_2445 and ECP_2447 and ECP_2446 and ECP_4126)

91. Thiosulfate transport via ABC system (periplasm), EC 3.6.3.25
   H2O [cytosol] + ATP [cytosol] + Thiosulfate [periplasm] -> ADP [cytosol] + H+ [cytosol] + Thiosulfate [cytosol] + Phosphate [cytosol]
   Genes: (ECP_2445 and ECP_2448 and ECP_2447 and ECP_2446) or (ECP_2445 and ECP_2447 and ECP_2446 and ECP_4126)

92. Tungstate transport via ABC system (periplasm), EC 3.6.3.55
   H2O [cytosol] + tungstate [periplasm] + ATP [cytosol] -> tungstate [cytosol] + H+ [cytosol] + ADP [cytosol] + Phosphate [cytosol]
   Genes: ECP_0775 and ECP_0776 and ECP_0777

93. ENTERtex
   H+ [periplasm] + Enterochelin [periplasm] -> Enterochelin [extracellular] + H+ [cytosol]
   Genes: ECP_3127

94. Salmochelin S4 Fe III binding spontaneous
   Fe3+ + Salmochelin-S4 -> Salmochelin-S4-Fe-III  (extracellular)
   Genes: none (spontaneous)

95. Salmochelin S4 Fe III transport via ABC system periplasm
   H2O [cytosol] + Salmochelin-S4-Fe-III [periplasm] + ATP [cytosol] -> Phosphate [cytosol] + H+ [cytosol] + Salmochelin-S4-Fe-III [cytosol] + ADP [cytosol]
   Genes: ECP_0624 and ECP_0620 and ECP_0622 and ECP_0621

96. Salmochelin s2 Fe III sequestration
   Fe3+ + Salmochelin-S2 -> Salmochelin-S2-Fe-III  (extracellular)
   Genes: none (spontaneous)

97. Salmochelin s2 Fe III import
   Salmochelin-S2-Fe-III [extracellular] + H+ [periplasm] -> Salmochelin-S2-Fe-III [periplasm] + H+ [cytosol]
   Genes: ECP_0302

98. Salmochelin s2 Fe III transport via ABC system periplasm
   Salmochelin-S2-Fe-III [periplasm] + H2O [cytosol] + ATP [cytosol] -> H+ [cytosol] + Salmochelin-S2-Fe-III [cytosol] + ADP [cytosol] + Phosphate [cytosol]
   Genes: ECP_0624 and ECP_0620 and ECP_0622 and ECP_0621

99. Cadmium (Cd+2) ABC transporter (periplasm), EC 3.6.3.3, 3.6.3.46
   H2O [cytosol] + Cadmium [cytosol] + ATP [cytosol] -> Cadmium [periplasm] + H+ [cytosol] + Phosphate [cytosol] + ADP [cytosol]
   Genes: ECP_3562

100. Cadmium (+2) transport in via permease (no H+)
   Cadmium [periplasm] -> Cadmium [cytosol]
   Genes: ECP_3134

101. Cadmium (Cd+2) transport out via proton antiport (periplasm)
   H+ [periplasm] + Cadmium [cytosol] -> H+ [cytosol] + Cadmium [periplasm]
   Genes: ECP_4124 or ECP_0763

102. Cobalt (Co+2) ABC transporter (periplasm)
   Co2+ [cytosol] + H2O [cytosol] + ATP [cytosol] -> Phosphate [cytosol] + H+ [cytosol] + ADP [cytosol] + Co2+ [periplasm]
   Genes: ECP_3562

103. Cobalt transport in via permease (no H+)
   Co2+ [periplasm] -> Co2+ [cytosol]
   Genes: ECP_3134 or ECP_4010

104. Cobalt (Co+2) transport out via proton antiport (periplasm)
   Co2+ [cytosol] + H+ [periplasm] -> H+ [cytosol] + Co2+ [periplasm]
   Genes: ECP_0763 or ECP_4124

105. Potassium ABC transporter (periplasm), EC 3.6.3.10, 3.6.3.12
   potassium [periplasm] + ATP [cytosol] + H2O [cytosol] -> potassium [cytosol] + H+ [cytosol] + Phosphate [cytosol] + ADP [cytosol]
   Genes: ECP_0717 and ECP_0716 and ECP_0715

106. Potassium transport out via proton antiport (periplasm)
   potassium [cytosol] + H+ [periplasm] -> H+ [cytosol] + potassium [periplasm]
   Genes: ECP_1265 or ECP_0856 or kefB or ECP_0047

107. Potassium transport in via proton symport (periplasm)
   H+ [periplasm] + potassium [periplasm] -> H+ [cytosol] + potassium [cytosol]
   Genes: (ECP_1349 and ECP_3377 and ECP_4062) or ECP_1298 or ECP_3946

108. Manganese (Mn+2) transport out via proton antiport (periplasm)
   Mn2+ [cytosol] + H+ [periplasm] -> H+ [cytosol] + Mn2+ [periplasm]
   Genes: ECP_4124 or ECP_0763

109. Manganese transport in via permease (no H+)
   Mn2+ [periplasm] -> Mn2+ [cytosol]
   Genes: ECP_3134

110. Manganese transport via ABC system, EC 3.6.3.35
   H2O [cytosol] + ATP [cytosol] + Mn2+ [periplasm] -> Mn2+ [cytosol] + Phosphate [cytosol] + H+ [cytosol] + ADP [cytosol]
   Genes: ECP_1192 and ECP_1191 and ECP_1190 and ECP_1400

111. Nickle (Ni+2) ABC transporter (periplasm), EC 3.6.3.24
   H2O [cytosol] + nickel [cytosol] + ATP [cytosol] -> Phosphate [cytosol] + ADP [cytosol] + nickel [periplasm] + H+ [cytosol]
   Genes: ECP_3562

112. Nickel (+2) transport in via permease (no H+)
   nickel [periplasm] -> nickel [cytosol]
   Genes: ECP_4010

113. Nickle (Ni+2) transport out via proton antiport (periplasm)
   H+ [periplasm] + nickel [cytosol] -> nickel [periplasm] + H+ [cytosol]
   Genes: ECP_4124 or ECP_0763

114. Nickel transport via ABC system (uptake, periplasm), EC 3.6.3.24
   ATP [cytosol] + H2O [cytosol] + nickel [periplasm] -> nickel [cytosol] + Phosphate [cytosol] + ADP [cytosol] + H+ [cytosol]
   Genes: (ECP_3571 and ECP_3572 and ECP_3573 and ECP_3574 and ECP_3575) or ECP_4492

115. Nitrite transport in via proton symport, reversible (periplasm)
   H+ [periplasm] + Nitrite [periplasm] <-> Nitrite [cytosol] + H+ [cytosol]
   Genes: ECP_3458 or ECP_1273

116. Nitrate transport in via nitrite antiport (periplasm)
   Nitrate [periplasm] + Nitrite [cytosol] -> Nitrite [periplasm] + Nitrate [cytosol]
   Genes: ECP_1273 or ECP_1273

117. Zinc (Zn+2) ABC transporter, efflux (periplasm), EC 3.6.3.5
   H2O [cytosol] + Zinc [cytosol] + ATP [cytosol] -> Zinc [periplasm] + ADP [cytosol] + H+ [cytosol] + Phosphate [cytosol]
   Genes: ECP_3562

118. Zinc transport in via permease (no H+)
   Zinc [periplasm] -> Zinc [cytosol]
   Genes: ECP_3134

119. Zinc (Zn+2) transport out via proton antiport (periplasm)
   Zinc [cytosol] + H+ [periplasm] -> H+ [cytosol] + Zinc [periplasm]
   Genes: ECP_4124 or ECP_0763

120. Zinc (Zn+2) transport via ABC system (periplasm), EC 3.6.3.5
   H2O [cytosol] + Zinc [periplasm] + ATP [cytosol] -> Zinc [cytosol] + H+ [cytosol] + Phosphate [cytosol] + ADP [cytosol]
   Genes: ECP_1801 and ECP_1803 and ECP_1802

Genes: ECP_0603, ECP_0604, ECP_0605, ECP_0606, ECP_3592, ECP_1056, ECP_1265, ECP_3283, ECP_3562, ECP_4124, ECP_0763, ECP_3134, ECP_0165, ECP_1536, ECP_4010, ECP_0130, ECP_0549, ECP_1360, ECP_0616, ECP_0947, ECP_3495, ECP_2417, ECP_0624, ECP_0620, ECP_0622, ECP_0621, ECP_0163, ECP_0161, ECP_0162, ECP_3127, ECP_4698, ECP_0717, ECP_0716, ECP_0715, ECP_1349, ECP_3377, ECP_4062, ECP_1298, ECP_3946, ECP_0856, kefB, ECP_0047, ECP_4492, ECP_0775, ECP_0776, ECP_0777, ECP_2445, ECP_2447, ECP_2446, ECP_4126, ECP_2448, ECP_1229, ECP_0020, ECP_0512, ECP_3571, ECP_3572, ECP_3573, ECP_3574, ECP_3575, ECP_3458, ECP_1273, ECP_3072, ECP_3925, ECP_3924, ECP_3926, ECP_3927, ECP_1254, ECP_1801, ECP_1803, ECP_1802, ECP_0306, ECP_0302, ECP_1192, ECP_1191, ECP_1190, ECP_1400

Subsystem: Inorganic Ion Transport and Metabolism